SciMM904wyr1 (JBEI/jqmm): Valine, Leucine, and Isoleucine Metabolism
Organism: Saccharomyces cerevisiae S288C
19 reactions and 10 genes.

reaction | equation | compartment | EC | gene rule | PMID
ACHBSm: 2 aceto 2 hydroxybutanoate synthase  mitochondrial | 2-Oxobutanoate + H+ + Pyruvate -> (S)-2-Aceto-2-hydroxybutanoate + CO2 | mitochondrion | 2.2.1.6 | ILV6 [YCL009C] and ILV2 [YMR108W] | -
KARA2im: Ketol acid reductoisomerase  2 Aceto 2 hydroxybutanoate   mitochondrial | (S)-2-Aceto-2-hydroxybutanoate + H+ + Nicotinamide adenine dinucleotide phosphate - reduced -> (R)-2,3-Dihydroxy-3-methylpentanoate + Nicotinamide adenine dinucleotide phosphate | mitochondrion | 1.1.1.86 | ILV5 [YLR355C] | -
DHAD2m: Dihydroxy acid dehydratase  2 3 dihydroxy 3 methylpentanoate   mitochondrial | (R)-2,3-Dihydroxy-3-methylpentanoate -> (S)-3-Methyl-2-oxopentanoate + H2O | mitochondrion | 4.2.1.9 | ILV3 [YJR016C] | -
ILETAm: Isoleucine transaminase  mitochondrial | 2-Oxoglutarate + L-Isoleucine <-> (S)-3-Methyl-2-oxopentanoate + L-Glutamate | mitochondrion | 2.6.1.42 | BAT1 [YHR208W] | -
LEUTAm: Leucine transaminase  mitochondrial | 2-Oxoglutarate + L-Leucine <-> 4-Methyl-2-oxopentanoate + L-Glutamate | mitochondrion | 2.6.1.42, 2.6.1.6, 2.6.1.67 | BAT1 [YHR208W] | -
ACLSm: Acetolactate synthase  mitochondrial | H+ + 2 Pyruvate -> (S)-2-Acetolactate + CO2 | mitochondrion | 2.2.1.6 | ILV6 [YCL009C] and ILV2 [YMR108W] | -
KARA1im: Acetohydroxy acid isomeroreductase  mitochondrial | (S)-2-Acetolactate + H+ + Nicotinamide adenine dinucleotide phosphate - reduced -> (R)-2,3-Dihydroxy-3-methylbutanoate + Nicotinamide adenine dinucleotide phosphate | mitochondrion | 1.1.1.383, 1.1.1.86 | ILV5 [YLR355C] | -
DHAD1m: Dihydroxy acid dehydratase  2 3 dihydroxy 3 methylbutanoate   mitochondrial | (R)-2,3-Dihydroxy-3-methylbutanoate -> 3-Methyl-2-oxobutanoate + H2O | mitochondrion | 4.2.1.9 | ILV3 [YJR016C] | -
IPPSm: 2 isopropylmalate synthase  mitochondrial | 3-Methyl-2-oxobutanoate + Acetyl-CoA + H2O -> 3-Carboxy-3-hydroxy-4-methylpentanoate + Coenzyme A + H+ | mitochondrion | 2.3.3.13 | LEU4 [YNL104C] | -
ILETA: Isoleucine transaminase | 2-Oxoglutarate + L-Isoleucine <-> (S)-3-Methyl-2-oxopentanoate + L-Glutamate | cytosol | 2.6.1.42 | BAT2 [YJR148W] | -
LEUTA: Leucine transaminase | 2-Oxoglutarate + L-Leucine <-> 4-Methyl-2-oxopentanoate + L-Glutamate | cytosol | 2.6.1.42, 2.6.1.6, 2.6.1.67 | BAT2 [YJR148W] | -
VALTA: Valine transaminase | 2-Oxoglutarate + L-Valine <-> 3-Methyl-2-oxobutanoate + L-Glutamate | cytosol | 2.6.1.42, 2.6.1.6 | BAT2 [YJR148W] | -
IPPS: 2-isopropylmalate synthase | 3-Methyl-2-oxobutanoate + Acetyl-CoA + H2O -> 3-Carboxy-3-hydroxy-4-methylpentanoate + Coenzyme A + H+ | cytosol | 2.3.3.13 | LEU9 [YOR108W] or LEU4 [YNL104C] | -
IPPMIb: 2-isopropylmalate hydratase | 2-Isopropylmaleate + H2O <-> 3-Carboxy-3-hydroxy-4-methylpentanoate | cytosol | 4.2.1.33 | LEU1 [YGL009C] | -
IPMD: 3-isopropylmalate dehydrogenase | 3-Carboxy-2-hydroxy-4-methylpentanoate + Nicotinamide adenine dinucleotide -> 3-Carboxy-4-methyl-2-oxopentanoate + H+ + Nicotinamide adenine dinucleotide - reduced | cytosol | 1.1.1.85 | LEU2 [YCL018W] | -
OMCDC: 2-Oxo-4-methyl-3-carboxypentanoate decarboxylation | 3-Carboxy-4-methyl-2-oxopentanoate + H+ -> 4-Methyl-2-oxopentanoate + CO2 | cytosol | 1.1.1.85 | BAT2 [YJR148W] | -
IPPMIa: 3-isopropylmalate dehydratase | 3-Carboxy-2-hydroxy-4-methylpentanoate <-> 2-Isopropylmaleate + H2O | cytosol | 4.2.1.33 | LEU1 [YGL009C] | -
OMCDCm: 2 oxo 4 methyl 3 carboxypentanoate decarboxylation | 3-Carboxy-4-methyl-2-oxopentanoate + H+ -> 4-Methyl-2-oxopentanoate + CO2 | mitochondrion | 1.1.1.85 | BAT1 [YHR208W] | -
VALTAim: Valine transaminase  mitochondiral | 2-Oxoglutarate + L-Valine -> 3-Methyl-2-oxobutanoate + L-Glutamate | mitochondrion | 2.6.1.42, 2.6.1.6 | BAT1 [YHR208W] | -

Genes: ILV6, ILV2, ILV3, BAT2, BAT1, LEU2, LEU1, LEU9, LEU4, ILV5